A KEGG organism pathway
Organism: Burkholderia pseudomallei 1026b (Prokaryotes > Bacteria > Betaproteobacteria > Burkholderia)
Derived from the reference map by orthology, which does not show that the pathway is active here.
Only part of this genome's gene assignments is listed here.

Reactions
N-Acylsphingosine => Glucosylceramide. UDP-glucose + N-Acylsphingosine <=> UDP + Glucosylceramide (R01497, EC 2.4.1.80). Catalysed by ceramide glucosyltransferase: BP1026B_I0924, BP1026B_I3219.
Sphingosine 1-phosphate => Ethanolamine phosphate. Sphingosine 1-phosphate <=> Ethanolamine phosphate + Hexadecenal (R06516, EC 4.1.2.27). Catalysed by sphinganine-1-phosphate aldolase: BP1026B_II2175, BP1026B_II2179.
Sphinganine 1-phosphate => Ethanolamine phosphate. Sphinganine 1-phosphate <=> Ethanolamine phosphate + Hexadecanal (R02464, EC 4.1.2.27). Catalysed by sphinganine-1-phosphate aldolase: BP1026B_II2175, BP1026B_II2179.
Digalactosylceramide => Galactosylceramide. Digalactosylceramide + H2O <=> Galactosylceramide + D-Galactose (R04019, EC 3.2.1.22). Catalysed by alpha-galactosidase: BP1026B_II2226.
Gangliotriaosylceramide-II3 sulfate => Lactosylceramide sulfate. Gangliotriaosylceramide-II3 sulfate + H2O <=> Lactosylceramide sulfate + N-Acetyl-D-galactosamine (R12963, EC 3.2.1.52). Catalysed by hexosaminidase: BP1026B_I3003.
Globoside => alpha-D-Galactosyl-(1->4)-beta-D-galactosyl-(1->4)-beta-D-glucosyl-(1<->1)-ceramide. alpha-D-Galactosyl-(1->4)-beta-D-galactosyl-(1->4)-beta-D-glucosyl-(1<->1)-ceramide + N-Acetyl-D-galactosamine <=> Globoside + H2O (R04184, EC 3.2.1.52). Catalysed by hexosaminidase: BP1026B_I3003.
alpha-D-Galactosyl-(1->4)-beta-D-galactosyl-(1->4)-beta-D-glucosyl-(1<->1)-ceramide => Lactosylceramide. alpha-D-Galactosyl-(1->4)-beta-D-galactosyl-(1->4)-beta-D-glucosyl-(1<->1)-ceramide + H2O <=> D-Galactose + Lactosylceramide (R03618, EC 3.2.1.22). Catalysed by alpha-galactosidase: BP1026B_II2226.
N-Acetyl-D-galactosaminyl-(N-acetylneuraminyl)-D-galactosyl-D-glucosylceramide => GM3. N-Acetyl-D-galactosaminyl-(N-acetylneuraminyl)-D-galactosyl-D-glucosylceramide + H2O <=> GM3 + N-Acetyl-D-galactosamine (R04586, EC 3.2.1.52). Catalysed by hexosaminidase: BP1026B_I3003.
GA2 => Lactosylceramide. GA2 + H2O <=> Lactosylceramide + N-Acetyl-D-galactosamine (R03492, EC 3.2.1.52). Catalysed by hexosaminidase: BP1026B_I3003.

This pathway is Sphingolipid metabolism - Burkholderia pseudomallei 1026b.
KEGG pathway bpz00600
Class: Metabolism > Lipid metabolism
